Thiamine metabolism in an organism or community that the file does not name
Subsystem of SRR9206047.asm1 (Gibbons-Lab/2021_microbiome_course_data), a genome-scale metabolic model of an organism or community that the file does not name. It holds 5 reactions and 3 genes.
The model file names no subsystems; reactions are grouped by the subsystem or pathway that their identifiers have in BiGG, VMH, KEGG or MetaCyc, so a group may be only a fragment of its pathway.

1. 4 amino 5 hydroxymethyl 2 methylpyrimidine synthetase
   5-amino-1-(5-phospho-D-ribosyl)imidazole + 2 H+ -> 4-Amino-5-hydroxymethyl-2-methylpyrimidine + Glycolaldehyde + Phosphate  (cytosol)
   Genes: k141_136_161

2. Thiamin phosphatase, EC 3.1.3.2
   H2O + Thiamin monophosphate -> Phosphate + Thiamin  (cytosol)

3. Thiamine diphosphokinase, EC 2.7.6.2
   ATP + Thiamin -> AMP + H+ + Thiamine diphosphate  (cytosol)
   Genes: k141_85_12

4. Thiaminase, EC 3.5.99.2
   H2O + Thiamin -> 4-Amino-5-hydroxymethyl-2-methylpyrimidine + 4-Methyl-5-(2-hydroxyethyl)-thiazole + H+  (cytosol)

5. Thiazole synthesis from xylulose
   L-Cysteine + 1-deoxy-D-xylulose + Oxidized ferredoxin + L-Tyrosine -> 4-Hydroxy-benzyl alcohol + 4-Methyl-5-(2-hydroxyethyl)-thiazole + CO2 + Reduced ferredoxin + H2O + 2 H+ + Ammonium + Pyruvate  (cytosol)
   Genes: k141_136_160